Cardiolipin Biosynthesis CL(18:2(9Z,12Z)/14:0/22:6(4Z,7Z,10Z,13Z,16Z,19Z)/22:5(4Z,7Z,10Z,13Z,16Z)) (SMP0216819)

Organism: Homo sapiens
Category: Metabolic

Summary
Cardiolipin (CL) is an important component of the inner mitochondrial membrane where it constitutes about 20% of the total lipid composition. It is essential for the optimal function of numerous enzymes that are involved in mitochondrial energy metabolism (Wikipedia). Cardiolipin biosynthesis occurs mainly in the mitochondria, but there also exists an alternative synthesis route for CDP-diacylglycerol that takes place in the endoplasmic reticulum. This second route may supplement this pathway. All membrane-localized enzymes are coloured dark green in the image. First, dihydroxyacetone phosphate (or glycerone phosphate) from glycolysis is used by the cytosolic enzyme glycerol-3-phosphate dehydrogenase [NAD(+)] to synthesize sn-glycerol 3-phosphate. Second, the mitochondrial outer membrane enzyme glycerol-3-phosphate acyltransferase esterifies an acyl-group to the sn-1 position of sn-glycerol 3-phosphate to form 1-acyl-sn-glycerol 3-phosphate (lysophosphatidic acid or LPA). Third, the enzyme 1-acyl-sn-glycerol-3-phosphate acyltransferase converts LPA into phosphatidic acid (PA or 1,2-diacyl-sn-glycerol 3-phosphate) by esterifying an acyl-group to the sn-2 position of the glycerol backbone. PA is then transferred to the inner mitochondrial membrane to continue cardiolipin synthesis. Fourth, magnesium-dependent phosphatidate cytidylyltransferase catalyzes the conversion of PA into CDP-diacylglycerol. Fifth, CDP-diacylglycerol--glycerol-3-phosphate 3-phosphatidyltransferase synthesizes phosphatidylglycerophosphate (PGP). Sixth, phosphatidylglycerophosphatase and protein-tyrosine phosphatase dephosphorylates PGP to form phosphatidylglycerol (PG). Last, cardiolipin synthase catalyzes the synthesis of cardiolipin by transferring a phosphatidyl group from a second CDP-diacylglycerol to PG. It requires a divalent metal cation cofactor.

References
PMID 16678169, PMID 21173190, PMID 22409430, PMID 18238778, PMID 24549054, PMID 7772607, PMID 14702039, PMID 17974005